Cardiolipin Biosynthesis CL(10:0/i-20:0/a-21:0/22:0) (SMP0605871)

Organism: Rattus norvegicus
Category: Metabolite Pathway / Metabolic
Propagated by homology from SMP0182317

Description
Cardiolipin (CL) is an important component of the inner mitochondrial membrane where it constitutes about 20% of the total lipid composition. It is essential for the optimal function of numerous enzymes that are involved in mitochondrial energy metabolism (Wikipedia). Cardiolipin biosynthesis occurs mainly in the mitochondria, but there also exists an alternative synthesis route for CDP-diacylglycerol that takes place in the endoplasmic reticulum. This second route may supplement this pathway. All membrane-localized enzymes are coloured dark green in the image. First, dihydroxyacetone phosphate (or glycerone phosphate) from glycolysis is used by the cytosolic enzyme glycerol-3-phosphate dehydrogenase [NAD(+)] to synthesize sn-glycerol 3-phosphate. Second, the mitochondrial outer membrane enzyme glycerol-3-phosphate acyltransferase esterifies an acyl-group to the sn-1 position of sn-glycerol 3-phosphate to form 1-acyl-sn-glycerol 3-phosphate (lysophosphatidic acid or LPA). Third, the enzyme 1-acyl-sn-glycerol-3-phosphate acyltransferase converts LPA into phosphatidic acid (PA or 1,2-diacyl-sn-glycerol 3-phosphate) by esterifying an acyl-group to the sn-2 position of the glycerol backbone. PA is then transferred to the inner mitochondrial membrane to continue cardiolipin synthesis. Fourth, magnesium-dependent phosphatidate cytidylyltransferase catalyzes the conversion of PA into CDP-diacylglycerol. Fifth, CDP-diacylglycerol--glycerol-3-phosphate 3-phosphatidyltransferase synthesizes phosphatidylglycerophosphate (PGP). Sixth, phosphatidylglycerophosphatase and protein-tyrosine phosphatase dephosphorylates PGP to form phosphatidylglycerol (PG). Last, cardiolipin synthase catalyzes the synthesis of cardiolipin by transferring a phosphatidyl group from a second CDP-diacylglycerol to PG. It requires a divalent metal cation cofactor.

References
PMID 15057822, PMID 22673903, PMID 15489334, PMID 15632090